Path2Models BMID000000141751: Geraniol degradation
Organism: Propionibacterium acnes (strain SK137)
1 reaction and 1 gene.
The model assigns no subsystems; reactions are grouped by the KEGG pathway of their KEGG reaction, so a group may be only a fragment of its pathway. Arrows are two-way because the pipeline did not curate directions.

1. 3-hydroxy-5-methylhex-4-enoyl-CoA hydro-lyase (MNXR17832_i), EC 4.2.1.-, 4.2.1.17
   H2O + (2E)-5-methylhexa-2,4-dienoyl-CoA ⇌ 3-hydroxy-5-methylhex-4-enoyl-CoA  (intracellular)
   Genes: HMPREF0675_4955
   KEGG R08093